One subsystem of SRR9220660.asm1 (Gibbons-Lab/2021_microbiome_course_data), a genome-scale metabolic model of an organism or community that the file does not name: 7 reactions and 10 genes.
The model file names no subsystems; reactions are grouped by the subsystem or pathway that their identifiers have in BiGG, VMH, KEGG or MetaCyc, so a group may be only a fragment of its pathway.

reaction | equation | compartment | EC | gene rule | PMID
CAt6 | Calcium [cytosol] + Sodium [extracellular space] <=> Calcium [extracellular space] + Sodium [cytosol] | several | - | k141_670_180 | -
2-dehydro-3-deoxy-D-gluconate transport via proton symport, reversible | 2-Dehydro-3-deoxy-D-gluconate [extracellular space] + H+ [extracellular space] => 2-Dehydro-3-deoxy-D-gluconate [cytosol] + H+ [cytosol] | several | - | k141_777_38 | -
NAt6 | H+ [extracellular space] + Sodium [extracellular space] => H+ [cytosol] + Sodium [cytosol] | several | - | k141_560_32 or k141_670_235 | -
D sorbitol transport in via proton symport | H+ [extracellular space] + D-Sorbitol [extracellular space] => H+ [cytosol] + D-Sorbitol [cytosol] | several | - | k141_130_2 | -
XANt3 | Uracil [extracellular space] + Xanthine [extracellular space] => Uracil [cytosol] + Xanthine [cytosol] | several | - | k141_518_49 | -
Major Facilitator(MFS) TCDB:2.A.18.6.3 | L-Aspartate [extracellular space] + Sodium [extracellular space] => L-Aspartate [cytosol] + Sodium [cytosol] | several | - | k141_658_5 or k141_703_118 or k141_949_82 | -
Major Facilitator(MFS) TCDB:2.A.1.14.6 | Sodium [extracellular space] + Phosphate [extracellular space] => Sodium [cytosol] + Phosphate [cytosol] | several | - | k141_949_146 | -

Genes: k141_670_180, k141_777_38, k141_560_32, k141_670_235, k141_130_2, k141_518_49, k141_658_5, k141_703_118, k141_949_82, k141_949_146

Subsystem: Secondary transporters